Cardiolipin Biosynthesis CL(i-13:0/a-25:0/18:2(9Z,11Z)/i-24:0) (SMP0056577, PW057495)

Organism: Homo sapiens
Category: Disease

Summary
Cardiolipin (CL) is an important component of the inner mitochondrial membrane where it constitutes about 20% of the total lipid composition. It is essential for the optimal function of numerous enzymes that are involved in mitochondrial energy metabolism. (Wikipedia) Cardiolipin biosynthesis occurs mainly in the mitochondria, but there also exists an alternative synthesis route for CDP-diacylglycerol that takes place in the endoplasmic reticulum. This second route may supplement this pathway. All membrane-localized enzymes are coloured dark green in the image. First, dihydroxyacetone phosphate (or glycerone phosphate) from glycolysis is used by the cytosolic enzyme glycerol-3-phosphate dehydrogenase [NAD(+)] to synthesize sn-glycerol 3-phosphate. Second, the mitochondrial outer membrane enzyme glycerol-3-phosphate acyltransferase esterifies an acyl-group to the sn-1 position of sn-glycerol 3-phosphate to form 1-acyl-sn-glycerol 3-phosphate (lysophosphatidic acid or LPA). Third, the enzyme 1-acyl-sn-glycerol-3-phosphate acyltransferase converts LPA into phosphatidic acid (PA or 1,2-diacyl-sn-glycerol 3-phosphate) by esterifying an acyl-group to the sn-2 position of the glycerol backbone. PA is then transferred to the inner mitochondrial membrane to continue cardiolipin synthesis. Fourth, magnesium-dependent phosphatidate cytidylyltransferase catalyzes the conversion of PA into CDP-diacylglycerol. Fifth, CDP-diacylglycerol--glycerol-3-phosphate 3-phosphatidyltransferase synthesizes phosphatidylglycerophosphate (PGP). Sixth, phosphatidylglycerophosphatase and protein-tyrosine phosphatase dephosphorylates PGP to form phosphatidylglycerol (PG). Last, cardiolipin synthase catalyzes the synthesis of cardiolipin by transferring a phosphatidyl group from a second CDP-diacylglycerol to PG. It requires a divalent metal cation cofactor. Newly synthesized cardiolipins undergo remodeling, a process carried out by the enzyme tafazzin. A mutated tafazzin gene disrupts this post-synthetic remodeling and causes Barth syndrome (BTHS), an X-linked human disease (PMID: 16973164). BTHS patients seem to lack acyl specificity and consequently, many potential cardiolipin species can exist (PMID: 16226238).

Proteins
Phosphatidate cytidylyltransferase 2 (CDS2, O95674); Cardiolipin synthase (CRLS1, Q9UJA2); CDP-diacylglycerol--glycerol-3-phosphate 3-phosphatidyltransferase, mitochondrial (PGS1, Q32NB8); Glycerol-3-phosphate acyltransferase 1, mitochondrial (GPAM, Q9HCL2); Glycerol-3-phosphate dehydrogenase [NAD(+)], cytoplasmic (GPD1, P21695); Phosphatidylglycerophosphatase and protein-tyrosine phosphatase 1 (PTPMT1, Q8WUK0); 1-acyl-sn-glycerol-3-phosphate acyltransferase epsilon (AGPAT5, Q9NUQ2)

Metabolites
Anteisopentacosanoyl-CoA; CDP-DG(18:2(9Z,11Z)/i-24:0); CDP-DG(i-13:0/a-25:0); CL(i-13:0/a-25:0/18:2(9Z,11Z)/i-24:0); Coenzyme A; Cytidine monophosphate; Cytidine triphosphate; Dihydroxyacetone phosphate; Glycerol 3-phosphate; Hydrogen Ion; Isotridecanoyl-CoA; LPA(i-13:0/0:0); NAD; NADH; PA(i-13:0/a-25:0); PG(i-13:0/a-25:0); PGP(i-13:0/a-25:0); Phosphate; Pyrophosphate; Water

Steps
1. NADH + Dihydroxyacetone phosphate + Hydrogen Ion => NAD + Glycerol 3-phosphate; catalyst: Glycerol-3-phosphate dehydrogenase [NAD(+)], cytoplasmic (GPD1)
2. Isotridecanoyl-CoA + Glycerol 3-phosphate => Coenzyme A + LPA(i-13:0/0:0); catalyst: Glycerol-3-phosphate acyltransferase 1, mitochondrial (GPAM)
3. LPA(i-13:0/0:0) + Anteisopentacosanoyl-CoA => Coenzyme A + PA(i-13:0/a-25:0); catalyst: 1-acyl-sn-glycerol-3-phosphate acyltransferase epsilon (AGPAT5)
4. Cytidine triphosphate + PA(i-13:0/a-25:0) => CDP-DG(i-13:0/a-25:0) + Pyrophosphate; catalyst: Phosphatidate cytidylyltransferase 2 (CDS2); EC 2.7.7.41
5. CDP-DG(i-13:0/a-25:0) + Glycerol 3-phosphate => Cytidine monophosphate + PGP(i-13:0/a-25:0); catalyst: CDP-diacylglycerol--glycerol-3-phosphate 3-phosphatidyltransferase, mitochondrial (PGS1); EC 2.7.8.5
6. Water + PGP(i-13:0/a-25:0) => PG(i-13:0/a-25:0) + Phosphate; catalyst: Phosphatidylglycerophosphatase and protein-tyrosine phosphatase 1 (PTPMT1)
7. CDP-DG(18:2(9Z,11Z)/i-24:0) + PG(i-13:0/a-25:0) => Cytidine monophosphate + CL(i-13:0/a-25:0/18:2(9Z,11Z)/i-24:0); catalyst: Cardiolipin synthase (CRLS1)

Linked pathways
Glycolysis via Dihydroxyacetone phosphate

References
PMID 16678169, PMID 21173190, PMID 22409430, PMID 18238778, PMID 16460752, PMID 24549054, PMID 7772607, PMID 14702039, PMID 17974005